One subsystem of Clostridium_difficile_BI1_SEED_model (emmamglass/reconstructor), a genome-scale metabolic model of Clostridioides difficile BI1: 3 reactions and 3 genes.
The model file names no subsystems; reactions are grouped by the subsystem or pathway that their identifiers have in BiGG, VMH, KEGG or MetaCyc, so a group may be only a fragment of its pathway.

1. 6-Amino-2-oxohexanoate cyclation
   2-Oxo-6-aminocaproate => H2O + H+ + delta1-Piperideine-2-carboxylate  (cytosol_0)
   Genes: unknown gene

2. N2 D 1 carboxylethyl L lysine NADP plus oxidoreductase L lysine forming, EC 1.5.1.16
   H2O + NADP + Lysopine <=> NADPH + Pyruvate + L-Lysine + H+  (cytosol_0)
   Genes: fig|699034.5.peg.3310 or fig|699034.5.peg.1441

3. L lysine carboxy lyase cadaverine forming, EC 4.1.1.18
   L-Lysine + H+ => CO2 + Cadaverine  (cytosol_0)
   Genes: fig|699034.5.peg.884

Subsystem: Lysine degradation